De Novo Triacylglycerol Biosynthesis TG(i-22:0/i-21:0/i-13:0) (SMP0042381, PW043285)

Organism: Homo sapiens
Category: Metabolite Pathway / Metabolic

Description
A triglyceride (TG, triacylglycerol, TAG, or triacylglyceride) is an ester derived from glycerol and three fatty acids. Triglycerides are the main constituents of body fat in humans and other animals, as well as vegetable fat. They are also present in the blood to enable the bidirectional transference of adipose fat and blood glucose from the liver, and are a major component of human skin oils. (Wikipedia) De novo biosynthesis of triglycerides is also known as the phosphatidic acid pathway, and it is mainly associated with the liver and adipose tissue. All membrane-localized enzymes are coloured dark green in the image. First, dihydroxyacetone phosphate (or glycerone phosphate) from glycolysis is used by the cytosolic enzyme glycerol-3-phosphate dehydrogenase [NAD(+)] to synthesize sn-glycerol 3-phosphate. Second, the mitochondrial outer membrane enzyme glycerol-3-phosphate acyltransferase esterifies an acyl-group to the sn-1 position of sn-glycerol 3-phosphate to form 1-acyl-sn-glycerol 3-phosphate (lysophosphatidic acid or LPA). The next three steps are localized to the endoplasmic reticulum membrane. The enzyme 1-acyl-sn-glycerol-3-phosphate acyltransferase converts LPA into phosphatidic acid (1,2-diacyl-sn-glycerol 3-phosphate) by esterifying an acyl-group to the sn-2 position of the glycerol backbone. Next, magnesium-dependent phosphatidate phosphatase catalyzes the conversion of phosphatidic acid into diacylglycerol. Last, the enzyme diacylglycerol O-acyltransferase synthesizes triacylglycerol from diacylglycerol and a fatty acyl-CoA.

Proteins
Glycerol-3-phosphate acyltransferase 1, mitochondrial (GPAM, Q9HCL2); Glycerol-3-phosphate dehydrogenase [NAD(+)], cytoplasmic (GPD1, P21695); 1-acyl-sn-glycerol-3-phosphate acyltransferase alpha (AGPAT1, Q99943); Diacylglycerol O-acyltransferase 1 (DGAT1, O75907); Phosphatidate phosphatase LPIN1 (LPIN1, Q14693)

Metabolites
Coenzyme A; DG(i-22:0/i-21:0/0:0); Dihydroxyacetone phosphate; Glycerol 3-phosphate; Hydrogen Ion; Isodocosanoyl-CoA; Isoheneicosanoyl-CoA; Isotridecanoyl-CoA; LPA(i-22:0/0:0); NAD; NADH; PA(i-22:0/i-21:0); Phosphate; TG(i-22:0/i-21:0/i-13:0); Water

Reactions and transport
1. NADH + Dihydroxyacetone phosphate + Hydrogen Ion => NAD + Glycerol 3-phosphate; catalyst: Glycerol-3-phosphate dehydrogenase [NAD(+)], cytoplasmic (GPD1)
2. Isodocosanoyl-CoA + Glycerol 3-phosphate => Coenzyme A + LPA(i-22:0/0:0); catalyst: Glycerol-3-phosphate acyltransferase 1, mitochondrial (GPAM)
3. Isoheneicosanoyl-CoA + LPA(i-22:0/0:0) => Coenzyme A + PA(i-22:0/i-21:0); catalyst: 1-acyl-sn-glycerol-3-phosphate acyltransferase alpha (AGPAT1)
4. Water + PA(i-22:0/i-21:0) => DG(i-22:0/i-21:0/0:0) + Phosphate; catalyst: Phosphatidate phosphatase LPIN1 (LPIN1)
5. DG(i-22:0/i-21:0/0:0) + Isotridecanoyl-CoA => Coenzyme A + TG(i-22:0/i-21:0/i-13:0); catalyst: Diacylglycerol O-acyltransferase 1 (DGAT1)

Linked pathways
Glycolysis via Dihydroxyacetone phosphate

References
PMID 18238778, PMID 21873652, PMID 16214399, PMID 8944226, PMID 24549054, PMID 7772607, PMID 14702039, PMID 17974005